One subsystem of AGORA2 Campylobacter jejuni subsp jejuni LMG 9081, a genome-scale metabolic model of Campylobacter jejuni subsp jejuni LMG 9081, version 2.01: 3 reactions and 4 genes.

reaction | equation | compartment | EC | gene rule | PMID
NADPH protein-disulfide oxidoreductase | NADP+ + Protein dithiol <=> H+ + NADPH + Protein disulfide | cytosol | - | CJE139_RS07890 | -
triphosphoribosyl-dephospho-CoA synthase | ATP + Dephospho-CoA + H+ <=> Adenine + 2-(5-triphosphoribosyl)-3-dephospho-CoA | cytosol | - | WP_002831283.1 or CJE139_RS06390 | -
Peptide-methionine thioredoxin-disulfide S-oxidoreductase | H2O + Peptide-L-methionine + Oxidized thioredoxin <=> Peptide-L-methionine (R)-S-oxide + Reduced thioredoxin | cytosol | - | CJE139_RS08115 | -

Subsystem: Others